Pathway: Amino sugar and nucleotide sugar metabolism - Sedimentibacter sp. MB35-C1
KEGG pathway sedm00520
Organism: Sedimentibacter sp. MB35-C1 (Prokaryotes > Bacteria > other Bacillota > Sedimentibacter)
Derived from the reference map by orthology, which does not show that the pathway is active here.
Only part of this genome's gene assignments is listed here.
Class: Metabolism > Glycan biosynthesis and metabolism

## UDP-MurNAc biosynthesis, Fru-6P => UDP-MurNAc (module M00995, complete in this genome)
Step 1: D-Fructose 6-phosphate => D-Glucosamine 6-phosphate. L-Glutamine + D-Fructose 6-phosphate <=> L-Glutamate + D-Glucosamine 6-phosphate (R00768, EC 2.6.1.16). Catalysed by glutamine---fructose-6-phosphate transaminase (isomerizing): glmS (RBQ61_07665).
Step 2: D-Glucosamine 6-phosphate <=> alpha-D-Glucosamine 1-phosphate. alpha-D-Glucosamine 1-phosphate <=> D-Glucosamine 6-phosphate (R02060, EC 5.4.2.10). Catalysed by phosphoglucosamine mutase: glmM (RBQ61_08505).
Step 3: alpha-D-Glucosamine 1-phosphate => N-Acetyl-alpha-D-glucosamine 1-phosphate. Acetyl-CoA + alpha-D-Glucosamine 1-phosphate <=> CoA + N-Acetyl-alpha-D-glucosamine 1-phosphate (R05332, EC 2.3.1.157). Catalysed by bifunctional UDP-N-acetylglucosamine pyrophosphorylase / glucosamine-1-phosphate N-acetyltransferase: glmU (RBQ61_12660).
Step 4: N-Acetyl-alpha-D-glucosamine 1-phosphate => UDP-N-acetyl-alpha-D-glucosamine. UTP + N-Acetyl-alpha-D-glucosamine 1-phosphate <=> Diphosphate + UDP-N-acetyl-alpha-D-glucosamine (R00416, EC 2.7.7.23). Catalysed by bifunctional UDP-N-acetylglucosamine pyrophosphorylase / glucosamine-1-phosphate N-acetyltransferase: glmU.
Step 5: UDP-N-acetyl-alpha-D-glucosamine => UDP-N-acetyl-3-(1-carboxyvinyl)-D-glucosamine. Phosphoenolpyruvate + UDP-N-acetyl-alpha-D-glucosamine <=> UDP-N-acetyl-3-(1-carboxyvinyl)-D-glucosamine + Orthophosphate (R00660, EC 2.5.1.7). Catalysed by UDP-N-acetylglucosamine 1-carboxyvinyltransferase: murA (RBQ61_14275).
Step 6: UDP-N-acetyl-3-(1-carboxyvinyl)-D-glucosamine => UDP-N-acetylmuramate. UDP-N-acetylmuramate + NAD+ <=> UDP-N-acetyl-3-(1-carboxyvinyl)-D-glucosamine + NADH + H+ (R03191, EC 1.3.1.98). Catalysed by UDP-N-acetylmuramate dehydrogenase: murB (RBQ61_16615). Alternatively: UDP-N-acetylmuramate + NADP+ <=> UDP-N-acetyl-3-(1-carboxyvinyl)-D-glucosamine + NADPH + H+ (R03192, EC 1.3.1.98). Catalysed by UDP-N-acetylmuramate dehydrogenase: murB.

## Further reactions
D-Glucose 1-phosphate <=> UDP-glucose. UTP + D-Glucose 1-phosphate <=> Diphosphate + UDP-glucose (R00289, EC 2.7.7.9). Catalysed by UTP--glucose-1-phosphate uridylyltransferase: galU (RBQ61_02490).
UDP-N-acetyl-alpha-D-glucosamine <=> UDP-N-acetyl-D-mannosamine (R00420, EC 5.1.3.14). Catalysed by UDP-N-acetylglucosamine 2-epimerase (non-hydrolysing): wecB (RBQ61_04205).
Chitin => N-Acetyl-D-glucosamine. Chitin + H2O <=> N-Acetyl-D-glucosamine + Chitin (R01206, EC 3.2.1.14). Catalysed by chitinase: RBQ61_08225.
Chitin => Chitobiose. Chitin + H2O <=> Chitobiose + Chitin (R02334, EC 3.2.1.14). Catalysed by chitinase: RBQ61_08225.
Chitobiose => N-Acetyl-D-glucosamine. Chitobiose + H2O <=> 2 N-Acetyl-D-glucosamine (R00022, EC 3.2.1.52). Catalysed by beta-N-acetylhexosaminidase: RBQ61_06285.
D-Glucose 1-phosphate <=> ADP-glucose. ATP + D-Glucose 1-phosphate <=> Diphosphate + ADP-glucose (R00948, EC 2.7.7.27). Catalysed by glucose-1-phosphate adenylyltransferase: RBQ61_04415.

## Modules complete in this genome
UDP-GlcNAc biosynthesis, prokaryotes, Fru-6P => UDP-GlcNAc (M00909)
UDP-MurNAc biosynthesis, Fru-6P => UDP-MurNAc (M00995)
